AGORA2 Bacteroides vulgatus CL09T03C04: Nucleotide interconversion
Organism: Bacteroides vulgatus CL09T03C04
61 reactions and 56 genes.

1. 2,3-Cyclic UMP 3-nucleotidohydrolase (23PDE2), EC 3.1.4.16
   2,3-cyclic UMP(1-) + H2O → 3-UMP(2-) + H+  (cytosol)
   Genes: WP_005843228.1 or HMPREF1058_RS17715
   MetaNetX MNXR34

2. 2,3-Cyclic CMP 3-nucleotidohydrolase (23PDE4), EC 3.1.4.16
   2,3-Cyclic CMP + H2O → 3-cmp + H+  (cytosol)
   Genes: WP_005843228.1 or HMPREF1058_RS17715
   MetaNetX MNXR35

3. 2,3-Cyclic AMP 3-nucleotidohydrolase (23PDE7), EC 3.1.4.16
   2,3-Cyclic AMP + H2O → 3-AMP(2-) + H+  (cytosol)
   Genes: WP_005843228.1 or HMPREF1058_RS17715
   MetaNetX MNXR36

4. 2,3-Cyclic GMP 3-nucleotidohydrolase (23PDE9), EC 3.1.4.16
   2,3-Cyclic GMP + H2O → 3-GMP + H+  (cytosol)
   Genes: WP_005843228.1 or HMPREF1058_RS17715
   MetaNetX MNXR37

5. Adenylate Kinase (ADK1), EC 2.7.4.3
   AMP + ATP ⇌ 2 ADP  (cytosol)
   Genes: HMPREF1058_RS00715 or WP_005839600.1
   Rhea 12976; KEGG R00127; MetaNetX MNXR95450

6. adenylate kinase (Inorganic triphosphate) (ADK2), EC 2.7.4.3
   AMP + triphosphate(5-) ⇌ ADP + Diphosphate  (cytosol)
   Genes: WP_005839600.1 or HMPREF1058_RS00715
   MetaNetX MNXR480

7. Adenylate Cyclase (ADNCYC), EC 4.6.1.1
   ATP → 3,5-cyclic AMP(1-) + Diphosphate  (cytosol)
   Genes: WP_005845492.1 or WP_005845492.1
   Rhea 15392; KEGG R00089; MetaNetX MNXR95444

8. ADPribose Diphosphatase (ADPRDP), EC 3.6.1.13
   ADPribose + H2O → AMP + 2 H+ + alpha-D-Ribose 5-phosphate  (cytosol)
   Genes: HMPREF1058_RS12610 or WP_005849561.1 or HMPREF1058_RS04235
   MetaNetX MNXR95480

9. Adenylosuccinate Synthase (ADSS), EC 6.3.4.4
   L-aspartate + GTP + IMP → N6-(1,2-Dicarboxyethyl)-AMP + GDP + 2 H+ + phosphate  (cytosol)
   Genes: HMPREF1058_RS14610
   Rhea 15756; KEGG R01135; MetaNetX MNXR95495

10. AMP nucleosidase (AMPN), EC 3.2.2.4
   AMP + H2O → Adenine + alpha-D-Ribose 5-phosphate  (cytosol)
   Genes: HMPREF1058_RS03955 or WP_005842027.1
   MetaNetX MNXR68363

11. Purine-Nucleoside Phosphorylase (Adenosine) (PUNP1), EC 2.4.2.1
   Adenosine + phosphate ⇌ Adenine + alpha-D-Ribose 1-phosphate  (cytosol)
   Genes: (HMPREF1058_RS12885 or HMPREF1058_RS05765) or WP_005845051.1
   Rhea 27645; KEGG R01561; MetaNetX MNXR103343

12. Purine-Nucleoside Phosphorylase (Xanthosine) (PUNP7), EC 2.4.2.-, 2.4.2.1
   phosphate + xanthosine ⇌ alpha-D-Ribose 1-phosphate + Xanthine  (cytosol)
   Genes: (HMPREF1058_RS05765 or HMPREF1058_RS12885) or WP_005845051.1
   Rhea 27641; KEGG R02297; MetaNetX MNXR103349

13. 3, 5-Bisphosphate Nucleotidase (BPNT), EC 3.1.3.7, 3.1.3.97
   H2O + adenosine 3,5-bismonophosphate(4-) → AMP + phosphate  (cytosol)
   Genes: HMPREF1058_RS02960
   Rhea 10043; KEGG R00188; MetaNetX MNXR96321

14. ATPcytidine 5-Phosphotransferase (CYTDK1), EC 2.7.1.213, 2.7.1.48
   ATP + Cytidine → ADP + CMP + H+  (cytosol)
   Genes: HMPREF1058_RS15855 or (HMPREF1058_RS12520 or WP_005846267.1)
   Rhea 24677; KEGG R00513; MetaNetX MNXR97041

15. cytidine kinase (GTP) (CYTDK2), EC 2.7.1.213, 2.7.1.48
   Cytidine + GTP → CMP + GDP + H+  (cytosol)
   Genes: HMPREF1058_RS15855 or (WP_005846267.1 or HMPREF1058_RS12520)
   Rhea 28165; KEGG R00517; MetaNetX MNXR97042

16. Cytidylate Kinase (CMP) (CYTK1), EC 2.7.4.14, 2.7.4.25
   ATP + CMP ⇌ ADP + CDP  (cytosol)
   Genes: HMPREF1058_RS14215 or WP_005845633.1 or HMPREF1058_RS02245 or WP_005845849.1
   Rhea 11603; KEGG R00512; MetaNetX MNXR97047

17. Nucleoside-Diphosphate Kinase (ATP:CDP) (NDPK3), EC 2.7.4.6
   ATP + CDP ⇌ ADP + CTP  (cytosol)
   Genes: HMPREF1058_RS08290 or WP_005840793.1
   Rhea 25240; KEGG R00570; MetaNetX MNXR101936

18. ribonucleoside-triphosphate reductase (CTP) (RNTR3), EC 1.17.4.2
   CTP + Reduced thioredoxin → dCTP + H2O + Oxidized thioredoxin  (cytosol)
   Genes: HMPREF1058_RS00560 or HMPREF1058_RS01435
   KEGG R02022; MetaNetX MNXR104076

19. Nucleoside-Diphosphate Kinase (ATP:dCDP) (NDPK7), EC 2.7.4.6
   ATP + dCDP ⇌ ADP + dCTP  (cytosol)
   Genes: HMPREF1058_RS08290 or WP_005840793.1
   Rhea 27681; KEGG R02326; MetaNetX MNXR101939

20. Ribonucleoside-Diphosphate Reductase (CDP) (RNDR3), EC 1.17.4.1
   CDP + Reduced thioredoxin → dCDP + H2O + Oxidized thioredoxin  (cytosol)
   Genes: HMPREF1058_RS01485 or HMPREF1058_RS01480
   KEGG R02024; MetaNetX MNXR104064

21. Cytidylate Kinase (dCMP) (CYTK2), EC 2.7.4.13, 2.7.4.14, 2.7.4.25
   ATP + dCMP ⇌ ADP + dCDP  (cytosol)
   Genes: WP_005845849.1 or HMPREF1058_RS02245 or WP_005845633.1 or HMPREF1058_RS14215
   Rhea 25097; KEGG R01665; MetaNetX MNXR97053

22. Deoxyguanylate Kinase (dGMP:ATP) (DGK1), EC 2.7.4.12, 2.7.4.13, 2.7.4.8
   ATP + dGMP ⇌ ADP + dGDP  (cytosol)
   Genes: (WP_005839220.1 or HMPREF1058_RS00510) or WP_005849484.1 or (WP_005839220.1 or HMPREF1058_RS00510)
   Rhea 12700; KEGG R02090; MetaNetX MNXR97320

23. Nucleoside-Diphosphate Kinase (ATP:dGDP) (NDPK5), EC 2.7.4.6
   ATP + dGDP ⇌ ADP + dGTP  (cytosol)
   Genes: HMPREF1058_RS08290 or WP_005840793.1
   Rhea 27693; KEGG R01857; MetaNetX MNXR96118

24. Deoxyuridine Kinase (ATP:Deoxyuridine) (DURIK1), EC 2.7.1.145, 2.7.1.21
   ATP + Deoxyuridine → ADP + dUMP + H+  (cytosol)
   Genes: (HMPREF1058_RS13725 or WP_005842663.1) or WP_005840188.1
   Rhea 28209; KEGG R02099; MetaNetX MNXR97817

25. Thymidylate Synthase (TMDS), EC 2.1.1.45
   dUMP + 5,10-Methylenetetrahydrofolate → 7,8-Dihydrofolate + dTMP  (cytosol)
   Genes: HMPREF1058_RS14280 or WP_005845867.1
   KEGG R02101; MetaNetX MNXR104889

26. DTMP Kinase (DTMPK), EC 2.7.4.12, 2.7.4.13, 2.7.4.9
   ATP + dTMP → ADP + dTDP  (cytosol)
   Genes: WP_005849484.1
   Rhea 13520; KEGG R02094; MetaNetX MNXR97804

27. Nucleoside-Diphosphate Kinase (ATP:dTDP) (NDPK4), EC 2.7.4.6
   ATP + dTDP ⇌ ADP + dTTP  (cytosol)
   Genes: HMPREF1058_RS08290 or WP_005840793.1
   Rhea 27685; KEGG R02093; MetaNetX MNXR101937

28. ATP:dUMP Phosphotransferase (URIDK3), EC 3.2.1.18
   ATP + dUMP ⇌ ADP + dUDP  (cytosol)
   Genes: HMPREF1058_RS00510 or WP_005839220.1
   MetaNetX MNXR70065

29. Nucleoside-Diphosphate Kinase (ATP:dUDP) (NDPK6), EC 2.7.4.6
   ATP + dUDP ⇌ ADP + dUTP  (cytosol)
   Genes: HMPREF1058_RS08290 or WP_005840793.1
   Rhea 28585; KEGG R02331; MetaNetX MNXR101938

30. Deoxyuridine Phosphorylase (DURIPP), EC 2.4.2.1, 2.4.2.2, 2.4.2.3, 2.4.2.4
   Deoxyuridine + phosphate ⇌ 2-Deoxy-D-ribose 1-phosphate + uracil  (cytosol)
   Genes: (HMPREF1058_RS12885 or HMPREF1058_RS05765) or WP_005845051.1
   Rhea 22827; KEGG R02484; MetaNetX MNXR97818

31. Guanylate Kinase (GMP:ATP) (GK1), EC 2.7.4.8
   ATP + GMP ⇌ ADP + GDP  (cytosol)
   Genes: (HMPREF1058_RS00510 or WP_005839220.1) or (HMPREF1058_RS00510 or WP_005839220.1)
   Rhea 20783; KEGG R00332; MetaNetX MNXR100144

32. IMP Dehydrogenase (IMPD), EC 1.1.1.205
   H2O + IMP + NAD+ → H+ + NADH + Xanthosine 5-phosphate  (cytosol)
   Genes: HMPREF1058_RS03000 or WP_005840208.1
   Rhea 11711; KEGG R01130; MetaNetX MNXR100830

33. 5-Nucleotidase (XMP) (NTD10), EC 3.1.3.5
   H2O + Xanthosine 5-phosphate → phosphate + xanthosine  (cytosol)
   Genes: HMPREF1058_RS17715 or WP_005853502.1_B or HMPREF1058_RS00805 or HMPREF1058_RS01000 or HMPREF1058_RS00995 or HMPREF1058_RS00800 or WP_005853502.1_A
   Rhea 28533; KEGG R02719; MetaNetX MNXR102029

34. Guanosine Aminohydrolase (r1384), EC 3.5.4.15
   Guanosine + H2O + H+ ⇌ Ammonium + xanthosine  (cytosol)
   Genes: HMPREF1058_RS06180
   KEGG R02145; MetaNetX MNXR105466

35. Nucleoside-Diphosphate Kinase (ATP:GDP) (NDPK1), EC 2.7.4.6
   ATP + GDP ⇌ ADP + GTP  (cytosol)
   Genes: HMPREF1058_RS08290 or WP_005840793.1
   Rhea 27689; KEGG R00330; MetaNetX MNXR96119

36. Nucleoside-Diphosphate Kinase (ATP:DIDP) (NDPK10), EC 2.7.4.6
   ATP + dIDP ⇌ ADP + dITP(4-)  (cytosol)
   Genes: WP_005840793.1
   Rhea 30942; KEGG R03530; MetaNetX MNXR101934

37. Nucleoside-Diphosphate Kinase (ATP:UDP) (NDPK2), EC 2.7.4.6
   ATP + UDP ⇌ ADP + UTP  (cytosol)
   Genes: HMPREF1058_RS08290 or WP_005840793.1
   Rhea 25101; KEGG R00156; MetaNetX MNXR101935

38. CTP Synthase (NH3) (CTPS1), EC 6.3.4.2
   ATP + Ammonium + UTP → ADP + CTP + 2 H+ + phosphate  (cytosol)
   Genes: (HMPREF1058_RS03750 or WP_004291426.1) or (WP_005850744.1 or HMPREF1058_RS08845)
   Rhea 16600; KEGG R00571; MetaNetX MNXR96944

39. UTPcytidine 5-phosphotransferase (CYTDK4), EC 2.7.1.48
   Cytidine + UTP → CMP + H+ + UDP  (cytosol)
   Genes: HMPREF1058_RS15855 or (WP_005846267.1 or HMPREF1058_RS12520)
   MetaNetX MNXR73672

40. ribonucleoside-triphosphate reductase (UTP) (RNTR4), EC 1.17.4.2
   Reduced thioredoxin + UTP → dUTP + H2O + Oxidized thioredoxin  (cytosol)
   Genes: HMPREF1058_RS01435 or HMPREF1058_RS00560
   KEGG R02023; MetaNetX MNXR104079

41. ATP:nucleoside-phosphate phosphotransferase (NPPH)
   ATP + Nucleoside phosphate ⇌ ADP + Nucleoside diphosphate  (cytosol)
   Genes: HMPREF1058_RS00510 or WP_005839220.1

42. 5-Nucleotidase (dAMP) (NTD6), EC 3.1.3.5, 3.1.3.89
   dAMP(2-) + H2O → 2-deoxyadenosine + phosphate  (cytosol)
   Genes: HMPREF1058_RS00800 or WP_005853502.1_A or HMPREF1058_RS00995 or HMPREF1058_RS01000 or HMPREF1058_RS00805 or HMPREF1058_RS17715 or WP_005853502.1_B
   Rhea 29374; KEGG R02088; MetaNetX MNXR102036

43. 5-Nucleotidase (AMP) (NTD7), EC 3.1.3.5
   AMP + H2O → Adenosine + phosphate  (cytosol)
   Genes: HMPREF1058_RS01000 or HMPREF1058_RS00805 or WP_005853502.1_B or HMPREF1058_RS17715 or HMPREF1058_RS00995 or WP_005853502.1_A or HMPREF1058_RS00800
   Rhea 29378; KEGG R00183; MetaNetX MNXR102037

44. Adenosine Kinase (ADNK1), EC 2.7.1.20, 2.7.1.74
   Adenosine + ATP → ADP + AMP + H+  (cytosol)
   Genes: WP_005852248.1 or HMPREF1058_RS04735
   Rhea 20827; KEGG R00185; MetaNetX MNXR95456

45. 5-Nucleotidase (dGMP) (NTD8), EC 3.1.3.5, 3.1.3.89
   dGMP + H2O → Deoxyguanosine + phosphate  (cytosol)
   Genes: HMPREF1058_RS17715 or WP_005853502.1_B or HMPREF1058_RS01000 or HMPREF1058_RS00805 or WP_005853502.1_A or HMPREF1058_RS00800 or HMPREF1058_RS00995
   Rhea 29382; KEGG R01968; MetaNetX MNXR102038

46. 5-Nucleotidase (GMP) (NTD9), EC 3.1.3.5
   GMP + H2O → Guanosine + phosphate  (cytosol)
   Genes: HMPREF1058_RS00995 or WP_005853502.1_A or HMPREF1058_RS00800 or HMPREF1058_RS17715 or WP_005853502.1_B or HMPREF1058_RS01000 or HMPREF1058_RS00805
   Rhea 27717; KEGG R01227; MetaNetX MNXR100381

47. guanosine-3,5-bis(diphosphate) 3-diphosphatase (PPGPPDP), EC 3.1.7.2
   H2O + Guanosine 3,5-bis(diphosphate) → GDP + Diphosphate  (cytosol)
   Genes: HMPREF1058_RS14060
   MetaNetX MNXR69771

48. Ribonucleoside-Diphosphate Reductase (ADP) (RNDR1), EC 1.17.4.1
   ADP + Reduced thioredoxin → dADP + H2O + Oxidized thioredoxin  (cytosol)
   Genes: HMPREF1058_RS01485 or HMPREF1058_RS01480
   KEGG R02017; MetaNetX MNXR104060

49. guanylate kinase (GMPdATP) (GK2), EC 2.7.4.8
   dATP + GMP ⇌ dADP + GDP  (cytosol)
   Genes: HMPREF1058_RS00510 or WP_005839220.1
   MetaNetX MNXR69139

50. Nucleoside-Diphosphate Kinase (ATP:dADP) (NDPK8), EC 2.7.4.6
   ATP + dADP ⇌ ADP + dATP  (cytosol)
   Genes: HMPREF1058_RS08290 or WP_005840793.1
   Rhea 27677; KEGG R01137; MetaNetX MNXR101940

51. ATP:AMP Phosphotransferase Ec:2.7.4.11 (r0345)
   ATP + dAMP(2-) ⇌ ADP + dADP  (cytosol)
   Genes: WP_005839600.1 or HMPREF1058_RS00715
   MetaNetX MNXR68634

52. Ribonucleoside-Diphosphate Reductase (GDP) (RNDR2), EC 1.17.4.1
   GDP + Reduced thioredoxin → dGDP + H2O + Oxidized thioredoxin  (cytosol)
   Genes: HMPREF1058_RS01485 or HMPREF1058_RS01480
   KEGG R02019; MetaNetX MNXR104062

53. Ribonucleoside-Diphosphate Reductase (UDP) (RNDR4), EC 1.17.4.1
   Reduced thioredoxin + UDP → dUDP + H2O + Oxidized thioredoxin  (cytosol)
   Genes: HMPREF1058_RS01485 or HMPREF1058_RS01480
   KEGG R02018; MetaNetX MNXR104066

54. ribonucleoside-triphosphate reductase (ATP) (RNTR1), EC 1.17.4.2
   ATP + Reduced thioredoxin → dATP + H2O + Oxidized thioredoxin  (cytosol)
   Genes: HMPREF1058_RS01435 or HMPREF1058_RS00560
   KEGG R02014; MetaNetX MNXR104070

55. ribonucleoside-triphosphate reductase (GTP) (RNTR2), EC 1.17.4.2
   GTP + Reduced thioredoxin → dGTP + H2O + Oxidized thioredoxin  (cytosol)
   Genes: HMPREF1058_RS00560 or HMPREF1058_RS01435
   KEGG R02020; MetaNetX MNXR104073

56. Sulfate Adenylyltransferase (SADT), EC 2.7.7.4
   ATP + H+ + sulfate → 5-adenylyl sulfate(2-) + Diphosphate  (cytosol)
   Genes: (HMPREF1058_RS02945 or WP_005840186.1) or HMPREF1058_RS02940
   KEGG R00529; MetaNetX MNXR104240

57. Adenylyl-Sulfate Kinase (ADSK), EC 2.7.1.25
   5-adenylyl sulfate(2-) + ATP → ADP + H+ + Phosphoadenosine phosphosulfate  (cytosol)
   Genes: HMPREF1058_RS02950
   Rhea 24155; KEGG R00509; MetaNetX MNXR95159

58. Thymidine Kinase (ATP:Thymidine) (TMDK1), EC 2.7.1.145, 2.7.1.21
   ATP + Thymidine → ADP + dTMP + H+  (cytosol)
   Genes: (HMPREF1058_RS13725 or WP_005842663.1) or WP_005840188.1
   KEGG R01567; MetaNetX MNXR104885

59. UMP Kinase (UMPK), EC 2.7.4.14, 2.7.4.22, 2.7.4.4
   ATP + UMP ⇌ ADP + UDP  (cytosol)
   Genes: (HMPREF1058_RS00715 or WP_005839600.1) or (HMPREF1058_RS00510 or WP_005839220.1)
   KEGG R00158; MetaNetX MNXR105118

60. ITPcytidine 5-phosphotransferase (CYTDK3), EC 2.7.4.14
   Cytidine + ITP(3-) → CMP + H+ + IDP(3-)  (cytosol)
   Genes: HMPREF1058_RS14215 or WP_005845849.1 or HMPREF1058_RS02245 or WP_005845633.1
   MetaNetX MNXR73711

61. Nucleoside-Diphosphate Kinase (ATP:IDP) (NDPK9), EC 2.7.4.6
   ATP + IDP(3-) ⇌ ADP + ITP(3-)  (cytosol)
   Genes: HMPREF1058_RS08290 or WP_005840793.1
   Rhea 30350; KEGG R00722; MetaNetX MNXR101941

Genes: WP_005843228.1, HMPREF1058_RS17715, HMPREF1058_RS00715, WP_005839600.1, WP_005845492.1, WP_005852248.1, HMPREF1058_RS04735, HMPREF1058_RS12610, WP_005849561.1, HMPREF1058_RS04235, HMPREF1058_RS02950, HMPREF1058_RS14610, HMPREF1058_RS03955, WP_005842027.1, HMPREF1058_RS02960, HMPREF1058_RS03750, WP_004291426.1, WP_005850744.1, HMPREF1058_RS08845, HMPREF1058_RS15855, HMPREF1058_RS12520, WP_005846267.1, HMPREF1058_RS14215, WP_005845849.1, HMPREF1058_RS02245, WP_005845633.1, WP_005839220.1, HMPREF1058_RS00510, WP_005849484.1, HMPREF1058_RS13725, WP_005842663.1, WP_005840188.1, HMPREF1058_RS12885, HMPREF1058_RS05765, WP_005845051.1, HMPREF1058_RS03000, WP_005840208.1, HMPREF1058_RS08290, WP_005840793.1, WP_005853502.1_B, HMPREF1058_RS00805, HMPREF1058_RS01000, HMPREF1058_RS00995, HMPREF1058_RS00800, WP_005853502.1_A, HMPREF1058_RS14060, HMPREF1058_RS01485, HMPREF1058_RS01480, HMPREF1058_RS01435, HMPREF1058_RS00560, HMPREF1058_RS02945, WP_005840186.1, HMPREF1058_RS02940, HMPREF1058_RS14280, WP_005845867.1, HMPREF1058_RS06180